Cardiolipin Biosynthesis CL(a-13:0/i-15:0/i-13:0/i-12:0) (SMP0046354, PW047260)

Organism: Homo sapiens
Category: Disease

Summary
Cardiolipin (CL) is an important component of the inner mitochondrial membrane where it constitutes about 20% of the total lipid composition. It is essential for the optimal function of numerous enzymes that are involved in mitochondrial energy metabolism. (Wikipedia) Cardiolipin biosynthesis occurs mainly in the mitochondria, but there also exists an alternative synthesis route for CDP-diacylglycerol that takes place in the endoplasmic reticulum. This second route may supplement this pathway. All membrane-localized enzymes are coloured dark green in the image. First, dihydroxyacetone phosphate (or glycerone phosphate) from glycolysis is used by the cytosolic enzyme glycerol-3-phosphate dehydrogenase [NAD(+)] to synthesize sn-glycerol 3-phosphate. Second, the mitochondrial outer membrane enzyme glycerol-3-phosphate acyltransferase esterifies an acyl-group to the sn-1 position of sn-glycerol 3-phosphate to form 1-acyl-sn-glycerol 3-phosphate (lysophosphatidic acid or LPA). Third, the enzyme 1-acyl-sn-glycerol-3-phosphate acyltransferase converts LPA into phosphatidic acid (PA or 1,2-diacyl-sn-glycerol 3-phosphate) by esterifying an acyl-group to the sn-2 position of the glycerol backbone. PA is then transferred to the inner mitochondrial membrane to continue cardiolipin synthesis. Fourth, magnesium-dependent phosphatidate cytidylyltransferase catalyzes the conversion of PA into CDP-diacylglycerol. Fifth, CDP-diacylglycerol--glycerol-3-phosphate 3-phosphatidyltransferase synthesizes phosphatidylglycerophosphate (PGP). Sixth, phosphatidylglycerophosphatase and protein-tyrosine phosphatase dephosphorylates PGP to form phosphatidylglycerol (PG). Last, cardiolipin synthase catalyzes the synthesis of cardiolipin by transferring a phosphatidyl group from a second CDP-diacylglycerol to PG. It requires a divalent metal cation cofactor. Newly synthesized cardiolipins undergo remodeling, a process carried out by the enzyme tafazzin. A mutated tafazzin gene disrupts this post-synthetic remodeling and causes Barth syndrome (BTHS), an X-linked human disease (PMID: 16973164). BTHS patients seem to lack acyl specificity and consequently, many potential cardiolipin species can exist (PMID: 16226238).

Steps
1. NADH + Dihydroxyacetone phosphate + Hydrogen Ion => NAD + Glycerol 3-phosphate; catalyst: Glycerol-3-phosphate dehydrogenase [NAD(+)], cytoplasmic (GPD1)
2. Anteisotridecanoyl-CoA + Glycerol 3-phosphate => Coenzyme A + LPA(a-13:0/0:0); catalyst: Glycerol-3-phosphate acyltransferase 1, mitochondrial (GPAM)
3. Isopentadecanoyl-CoA + LPA(a-13:0/0:0) => Coenzyme A + PA(a-13:0/i-15:0); catalyst: 1-acyl-sn-glycerol-3-phosphate acyltransferase epsilon (AGPAT5)
4. Cytidine triphosphate + PA(a-13:0/i-15:0) => CDP-DG(a-13:0/i-15:0) + Pyrophosphate; catalyst: Phosphatidate cytidylyltransferase 2 (CDS2); EC 2.7.7.41
5. CDP-DG(a-13:0/i-15:0) + Glycerol 3-phosphate => Cytidine monophosphate + PGP(a-13:0/i-15:0); catalyst: CDP-diacylglycerol--glycerol-3-phosphate 3-phosphatidyltransferase, mitochondrial (PGS1); EC 2.7.8.5
6. Water + PGP(a-13:0/i-15:0) => PG(a-13:0/i-15:0) + Phosphate; catalyst: Phosphatidylglycerophosphatase and protein-tyrosine phosphatase 1 (PTPMT1)
7. CDP-DG(i-13:0/i-12:0) + PG(a-13:0/i-15:0) => Cytidine monophosphate + CL(a-13:0/i-15:0/i-13:0/i-12:0); catalyst: Cardiolipin synthase (CRLS1)

Linked pathways
Glycolysis via Dihydroxyacetone phosphate

Proteins
Phosphatidate cytidylyltransferase 2 (CDS2, O95674); Cardiolipin synthase (CRLS1, Q9UJA2); CDP-diacylglycerol--glycerol-3-phosphate 3-phosphatidyltransferase, mitochondrial (PGS1, Q32NB8); Glycerol-3-phosphate acyltransferase 1, mitochondrial (GPAM, Q9HCL2); Glycerol-3-phosphate dehydrogenase [NAD(+)], cytoplasmic (GPD1, P21695); Phosphatidylglycerophosphatase and protein-tyrosine phosphatase 1 (PTPMT1, Q8WUK0); 1-acyl-sn-glycerol-3-phosphate acyltransferase epsilon (AGPAT5, Q9NUQ2)

Metabolites
Anteisotridecanoyl-CoA; CDP-DG(a-13:0/i-15:0); CDP-DG(i-13:0/i-12:0); CL(a-13:0/i-15:0/i-13:0/i-12:0); Coenzyme A; Cytidine monophosphate; Cytidine triphosphate; Dihydroxyacetone phosphate; Glycerol 3-phosphate; Hydrogen Ion; Isopentadecanoyl-CoA; LPA(a-13:0/0:0); NAD; NADH; PA(a-13:0/i-15:0); PG(a-13:0/i-15:0); PGP(a-13:0/i-15:0); Phosphate; Pyrophosphate; Water

References
PMID 16678169, PMID 21173190, PMID 22409430, PMID 18238778, PMID 16460752, PMID 24549054, PMID 7772607, PMID 14702039, PMID 17974005